One subsystem of AGORA2 Streptococcus mutans NV1996, a genome-scale metabolic model of Streptococcus mutans NV1996, version 2.01: 4 reactions and 9 genes.

- H+ + Oxaloacetate -> CO2 + Pyruvate in the cytosol. Oxaloacetate Decarboxylase (EC 1.1.1.38, 1.1.1.40, 4.1.1.-, 4.1.1.3), encoded by SMU77_RS00420 or SMU77_RS00385 or SMU77_RS00390 or (SMU77_RS08090 or WP_002267991.1). KEGG R00219; MetaNetX MNXR102097.
- ATP + D-glycerate -> 3-Phospho-D-glycerate + ADP + H+ in the cytosol. ATP:(R)-Glycerate 3-Phosphotransferase Ec:2.7.1.31, encoded by WP_002351324.1 or SMU77_RS00805 or SMU77_RS03545. MetaNetX MNXR2756.
- Isocitrate + NADP+ <-> oxalatosuccinate(3-) + H+ + NADPH in the cytosol. Isocitrate:NADP+ Oxidoreductase (Decarboxylating) Ec:1.1.1.42, encoded by SMU77_RS09645. KEGG R01899; MetaNetX MNXR105340.
- oxalatosuccinate(3-) + H+ -> 2-Oxoglutarate + CO2 in the cytosol. Oxalosuccinate:NADP+ Oxidoreductase (Decarboxylating) Ec:1.1.1.42, encoded by SMU77_RS09645. KEGG R00268; MetaNetX MNXR105305.

Genes: SMU77_RS00420, SMU77_RS00385, SMU77_RS00390, SMU77_RS08090, WP_002267991.1, SMU77_RS09645, WP_002351324.1, SMU77_RS00805, SMU77_RS03545

Subsystem: Unassigned